One subsystem of blankName (saracardoso/Metabolic_Models), a genome-scale metabolic model of Homo sapiens: 112 reactions and 8 genes.

1. MAR00161, EC 2.3.1.7
   CoA + O-butanoylcarnitine <-> butyryl-CoA + L-carnitine  (mitochondria)
   Genes: CRAT or CPT2
   Evidence: PMID 12133002, 4475632, 5810070

2. MAR00160
   L-carnitine [cytosol] + O-butanoylcarnitine [mitochondria] <-> L-carnitine [mitochondria] + O-butanoylcarnitine [cytosol]
   Genes: SLC25A20
   Evidence: PMID 14598172, 18406340, 6361812, 8132483, 1735445, 1988962, 2351134, 2355017, 7892212

3. MAR00162
   L-carnitine [mitochondria] + L-octanoylcarnitine [cytosol] <-> L-carnitine [cytosol] + L-octanoylcarnitine [mitochondria]
   Genes: SLC25A20
   Evidence: PMID 14598172, 18406340, 6361812, 8132483, 1735445, 1988962, 2351134, 2355017, 7892212

4. MAR02596
   L-carnitine [cytosol] + O-propanoylcarnitine [mitochondria] <-> L-carnitine [mitochondria] + O-propanoylcarnitine [cytosol]
   Genes: SLC25A20 or SLC25A29
   Evidence: PMID 14598172, 18406340, 6361812, 8132483, 1735445, 1988962, 2351134, 2355017, 7892212

5. MAR00163, EC 2.3.1.137
   CoA + L-octanoylcarnitine <-> L-carnitine + octanoyl-CoA  (mitochondria)
   Genes: CROT
   Evidence: PMID 1735445, 1988962, 2355017, 6361812, 7892212

6. MAR02592
   L-carnitine [mitochondria] + O-acetylcarnitine [cytosol] -> L-carnitine [cytosol] + O-acetylcarnitine [mitochondria]
   Genes: SLC25A20 or SLC25A29
   Evidence: PMID 14598172, 18406340, 6361812, 8132483, 1735445, 1988962, 2351134, 2355017, 7892212 Closed in the default model.

7. MAR02603
   dodecanoylcarnitine [mitochondria] + L-carnitine [cytosol] <-> dodecanoylcarnitine [cytosol] + L-carnitine [mitochondria]
   Genes: SLC22A9 or SLC22A1 or SLC25A20 or SLC25A29 or SLC22A4

8. MAR02593, EC 2.3.1.7
   CoA + O-acetylcarnitine <-> acetyl-CoA + L-carnitine  (mitochondria)
   Genes: CRAT or CPT2
   Evidence: PMID 14598172, 2351134, 6361812, 8132483

9. MAR02598, EC 2.3.1.7
   CoA + O-propanoylcarnitine <-> L-carnitine + propanoyl-CoA  (mitochondria)
   Genes: CRAT or CPT2
   Evidence: PMID 12133002, 4475632, 5810070

10. MAR02600
   L-carnitine [mitochondria] + malonyl-carnitin [cytosol] -> L-carnitine [cytosol] + malonyl-carnitin [mitochondria]
   Genes: SLC22A9 or SLC22A1 or SLC25A20 or SLC25A29 or SLC22A4
   Evidence: PMID 14598172, 18406340, 6361812, 8132483, 1735445, 1988962, 2351134, 2355017, 7892212

11. MAR02606
   L-carnitine [cytosol] + tridecanoylcarnitine [mitochondria] <-> L-carnitine [mitochondria] + tridecanoylcarnitine [cytosol]
   Genes: SLC22A9 or SLC22A1 or SLC25A20 or SLC25A29 or SLC22A4

12. MAR02601, EC 2.3.1.7
   CoA + malonyl-carnitin <-> L-carnitine + malonyl-CoA  (mitochondria)
   Genes: CRAT or CPT2
   Evidence: PMID 1735445, 1988962, 2355017, 6361812, 7892212

13. MAR02604, EC 2.3.1.7
   CoA + dodecanoylcarnitine <-> lauroyl-CoA + L-carnitine  (mitochondria)
   Genes: CRAT or CPT2

14. MAR02607, EC 2.3.1.7
   CoA + tridecanoylcarnitine <-> L-carnitine + tridecanoyl-CoA  (mitochondria)
   Genes: CRAT or CPT2

15. MAR02609
   L-carnitine [cytosol] + tetradecanoylcarnitine [mitochondria] <-> L-carnitine [mitochondria] + tetradecanoylcarnitine [cytosol]
   Genes: SLC22A9 or SLC22A1 or SLC25A20 or SLC25A29 or SLC22A4

16. MAR02610, EC 2.3.1.7
   CoA + tetradecanoylcarnitine <-> L-carnitine + myristoyl-CoA  (mitochondria)
   Genes: CRAT or CPT2

17. MAR02613, EC 2.3.1.7
   (9E)-tetradecenoyl-CoA + L-carnitine <-> CoA + tetradecenoylcarnitine(5)  (mitochondria)
   Genes: CRAT or CPT2

18. MAR02612
   L-carnitine [cytosol] + tetradecenoylcarnitine(5) [mitochondria] -> L-carnitine [mitochondria] + tetradecenoylcarnitine(5) [cytosol]
   Genes: SLC22A9 or SLC22A1 or SLC25A20 or SLC25A29 or SLC22A4 Closed in the default model.

19. MAR02616
   L-carnitine [cytosol] + tetradecenoylcarnitine(7) [mitochondria] <-> L-carnitine [mitochondria] + tetradecenoylcarnitine(7) [cytosol]
   Genes: SLC22A9 or SLC22A1 or SLC25A20 or SLC25A29 or SLC22A4

20. MAR02618, EC 2.3.1.7
   (7Z)-tetradecenoyl-CoA + L-carnitine <-> CoA + tetradecenoylcarnitine(7)  (mitochondria)
   Genes: CRAT or CPT2

21. MAR02621
   L-carnitine [cytosol] + tetradecenoylcarnitine(9) [mitochondria] <-> L-carnitine [mitochondria] + tetradecenoylcarnitine(9) [cytosol]
   Genes: SLC22A9 or SLC22A1 or SLC25A20 or SLC25A29 or SLC22A4

22. MAR02622, EC 2.3.1.7
   5-tetradecenoyl-CoA + L-carnitine <-> CoA + tetradecenoylcarnitine(9)  (mitochondria)
   Genes: CRAT or CPT2

23. MAR02624
   L-carnitine [cytosol] + pentadecanoylcarnitine [mitochondria] <-> L-carnitine [mitochondria] + pentadecanoylcarnitine [cytosol]
   Genes: SLC22A9 or SLC22A1 or SLC25A20 or SLC25A29 or SLC22A4

24. MAR02625, EC 2.3.1.7
   CoA + pentadecanoylcarnitine <-> L-carnitine + pentadecanoyl-CoA  (mitochondria)
   Genes: CRAT or CPT2

25. MAR02629
   L-carnitine [cytosol] + L-palmitoylcarnitine [mitochondria] <-> L-carnitine [mitochondria] + L-palmitoylcarnitine [cytosol]
   Genes: SLC22A9 or SLC22A1 or SLC25A20 or SLC25A29 or SLC22A4
   Evidence: PMID 14598172, 18406340, 6361812, 8132483, 1735445, 1988962, 2351134, 2355017, 7892212, 9399886

26. MAR02630, EC 2.3.1.7
   CoA + L-palmitoylcarnitine <-> L-carnitine + palmitoyl-CoA  (mitochondria)
   Genes: CRAT or CPT2
   Evidence: PMID 1735445, 1988962, 2355017, 6361812, 7892212, 7711730

27. MAR02634
   hexadecenoylcarnitine(9) [mitochondria] + L-carnitine [cytosol] <-> hexadecenoylcarnitine(9) [cytosol] + L-carnitine [mitochondria]
   Genes: SLC22A9 or SLC22A1 or SLC25A20 or SLC25A29 or SLC22A4

28. MAR02635, EC 2.3.1.7
   7-hexadecenoyl-CoA + L-carnitine <-> CoA + hexadecenoylcarnitine(9)  (mitochondria)
   Genes: CRAT or CPT2

29. MAR02640, EC 2.3.1.7
   CoA + palmitoleoyl-carnitine <-> L-carnitine + palmitoleoyl-CoA  (mitochondria)
   Genes: CRAT or CPT2
   Evidence: PMID 1735445, 1988962, 2355017, 6361812, 7892212

30. MAR02644
   heptadecanoylcarnitine [mitochondria] + L-carnitine [cytosol] <-> heptadecanoylcarnitine [cytosol] + L-carnitine [mitochondria]
   Genes: SLC22A9 or SLC22A1 or SLC25A20 or SLC25A29 or SLC22A4

31. MAR02646, EC 2.3.1.7
   CoA + heptadecanoylcarnitine <-> heptadecanoyl-CoA + L-carnitine  (mitochondria)
   Genes: CRAT or CPT2

32. MAR02649
   heptadecenoylcarnitine(7) [mitochondria] + L-carnitine [cytosol] <-> heptadecenoylcarnitine(7) [cytosol] + L-carnitine [mitochondria]
   Genes: SLC22A9 or SLC22A1 or SLC25A20 or SLC25A29 or SLC22A4

33. MAR02650, EC 2.3.1.7
   (10Z)-heptadecenoyl-CoA + L-carnitine <-> CoA + heptadecenoylcarnitine(7)  (mitochondria)
   Genes: CRAT or CPT2

34. MAR02652
   heptadecenoylcarnitine(8) [mitochondria] + L-carnitine [cytosol] <-> heptadecenoylcarnitine(8) [cytosol] + L-carnitine [mitochondria]
   Genes: SLC22A9 or SLC22A1 or SLC25A20 or SLC25A29 or SLC22A4

35. MAR02653, EC 2.3.1.7
   9-heptadecenoyl-CoA + L-carnitine <-> CoA + heptadecenoylcarnitine(8)  (mitochondria)
   Genes: CRAT or CPT2

36. MAR02655
   L-carnitine [cytosol] + stearoylcarnitine [mitochondria] <-> L-carnitine [mitochondria] + stearoylcarnitine [cytosol]
   Genes: SLC22A9 or SLC22A1 or SLC25A20 or SLC25A29 or SLC22A4

37. MAR02656, EC 2.3.1.7
   CoA + stearoylcarnitine <-> L-carnitine + stearoyl-CoA  (mitochondria)
   Genes: CRAT or CPT2

38. MAR02658
   L-carnitine [cytosol] + octadecenoylcarnitine(5) [mitochondria] <-> L-carnitine [mitochondria] + octadecenoylcarnitine(5) [cytosol]
   Genes: SLC22A9 or SLC22A1 or SLC25A20 or SLC25A29 or SLC22A4

39. MAR02659, EC 2.3.1.7
   (13Z)-octadecenoyl-CoA + L-carnitine <-> CoA + octadecenoylcarnitine(5)  (mitochondria)
   Genes: CRAT or CPT2

40. MAR02661
   L-carnitine [cytosol] + octadecenoylcarnitine(7) [mitochondria] <-> L-carnitine [mitochondria] + octadecenoylcarnitine(7) [cytosol]
   Genes: SLC22A9 or SLC22A1 or SLC25A20 or SLC25A29 or SLC22A4

41. MAR02662, EC 2.3.1.7
   CoA + octadecenoylcarnitine(7) <-> cis-vaccenoyl-CoA + L-carnitine  (mitochondria)
   Genes: CRAT or CPT2

42. MAR02664
   L-carnitine [cytosol] + L-oleoylcarnitine [mitochondria] <-> L-carnitine [mitochondria] + L-oleoylcarnitine [cytosol]
   Genes: SLC22A9 or SLC22A1 or SLC25A20 or SLC25A29 or SLC22A4
   Evidence: PMID 14598172, 18406340, 6361812, 8132483, 1735445, 1988962, 2351134, 2355017, 7892212

43. MAR02665, EC 2.3.1.7
   CoA + L-oleoylcarnitine <-> L-carnitine + oleoyl-CoA  (mitochondria)
   Genes: CRAT or CPT2
   Evidence: PMID 1735445, 1988962, 2355017, 6361812, 7892212

44. MAR02667
   (9E)-octadecenoylcarnitine [cytosol] + L-carnitine [mitochondria] <-> (9E)-octadecenoylcarnitine [mitochondria] + L-carnitine [cytosol]
   Genes: SLC22A9 or SLC22A1 or SLC25A20 or SLC25A29 or SLC22A4

45. MAR02668, EC 2.3.1.7
   (9E)-octadecenoyl-CoA + L-carnitine <-> (9E)-octadecenoylcarnitine + CoA  (mitochondria)
   Genes: CRAT or CPT2

46. MAR02638
   L-carnitine [cytosol] + palmitoleoyl-carnitine [mitochondria] -> L-carnitine [mitochondria] + palmitoleoyl-carnitine [cytosol]
   Genes: SLC22A9 or SLC22A1 or SLC25A20 or SLC25A29 or SLC22A4
   Evidence: PMID 14598172, 18406340, 6361812, 8132483, 1735445, 1988962, 2351134, 2355017, 7892212 Closed in the default model.

47. MAR02670
   L-carnitine [cytosol] + octadecenoylcarnitine(11) [mitochondria] <-> L-carnitine [mitochondria] + octadecenoylcarnitine(11) [cytosol]
   Genes: SLC22A9 or SLC22A1 or SLC25A20 or SLC25A29 or SLC22A4

48. MAR02671, EC 2.3.1.7
   (7Z)-octadecenoyl-CoA + L-carnitine <-> CoA + octadecenoylcarnitine(11)  (mitochondria)
   Genes: CRAT or CPT2

49. MAR02673
   (6Z,9Z)-octadecadienoylcarnitine [cytosol] + L-carnitine [mitochondria] <-> (6Z,9Z)-octadecadienoylcarnitine [mitochondria] + L-carnitine [cytosol]
   Genes: SLC22A9 or SLC22A1 or SLC25A20 or SLC25A29 or SLC22A4

50. MAR02674, EC 2.3.1.7
   (6Z,9Z)-octadecadienoyl-CoA + L-carnitine <-> (6Z,9Z)-octadecadienoylcarnitine + CoA  (mitochondria)
   Genes: CRAT or CPT2

51. MAR02676
   L-carnitine [cytosol] + nonadecanoylcarnitine [mitochondria] <-> L-carnitine [mitochondria] + nonadecanoylcarnitine [cytosol]
   Genes: SLC22A9 or SLC22A1 or SLC25A20 or SLC25A29 or SLC22A4

52. MAR02677, EC 2.3.1.7
   CoA + nonadecanoylcarnitine <-> L-carnitine + nonadecanoyl-CoA  (mitochondria)
   Genes: CRAT or CPT2

53. MAR02679
   eicosanoylcarnitine [mitochondria] + L-carnitine [cytosol] <-> eicosanoylcarnitine [cytosol] + L-carnitine [mitochondria]
   Genes: SLC22A9 or SLC22A1 or SLC25A20 or SLC25A29 or SLC22A4

54. MAR02680, EC 2.3.1.7
   CoA + eicosanoylcarnitine <-> eicosanoyl-CoA + L-carnitine  (mitochondria)
   Genes: CRAT or CPT2

55. MAR02682
   eicosenoylcarnitine(7) [mitochondria] + L-carnitine [cytosol] <-> eicosenoylcarnitine(7) [cytosol] + L-carnitine [mitochondria]
   Genes: SLC22A9 or SLC22A1 or SLC25A20 or SLC25A29 or SLC22A4

56. MAR02683, EC 2.3.1.7
   (13Z)-eicosenoyl-CoA + L-carnitine <-> CoA + eicosenoylcarnitine(7)  (mitochondria)
   Genes: CRAT or CPT2

57. MAR02685
   eicosenoylcarnitine(9) [mitochondria] + L-carnitine [cytosol] <-> eicosenoylcarnitine(9) [cytosol] + L-carnitine [mitochondria]
   Genes: SLC22A9 or SLC22A1 or SLC25A20 or SLC25A29 or SLC22A4

58. MAR02686, EC 2.3.1.7
   (11Z)-eicosenoyl-CoA + L-carnitine <-> CoA + eicosenoylcarnitine(9)  (mitochondria)
   Genes: CRAT or CPT2

59. MAR02688
   eicosenoylcarnitine(11) [mitochondria] + L-carnitine [cytosol] <-> eicosenoylcarnitine(11) [cytosol] + L-carnitine [mitochondria]
   Genes: SLC22A9 or SLC22A1 or SLC25A20 or SLC25A29 or SLC22A4

60. MAR02689, EC 2.3.1.7
   9-eicosenoyl-CoA + L-carnitine <-> CoA + eicosenoylcarnitine(11)  (mitochondria)
   Genes: CRAT or CPT2

61. MAR02691
   (8Z,11Z)-eicosadienoylcarnitine [cytosol] + L-carnitine [mitochondria] <-> (8Z,11Z)-eicosadienoylcarnitine [mitochondria] + L-carnitine [cytosol]
   Genes: SLC22A9 or SLC22A1 or SLC25A20 or SLC25A29 or SLC22A4

62. MAR02692, EC 2.3.1.7
   (8Z,11Z)-eicosadienoyl-CoA + L-carnitine <-> (8Z,11Z)-eicosadienoylcarnitine + CoA  (mitochondria)
   Genes: CRAT or CPT2

63. MAR02695
   (5Z,8Z,11Z)-eicosatrienoylcarnitine [cytosol] + L-carnitine [mitochondria] <-> (5Z,8Z,11Z)-eicosatrienoylcarnitine [mitochondria] + L-carnitine [cytosol]
   Genes: SLC22A9 or SLC22A1 or SLC25A20 or SLC25A29 or SLC22A4

64. MAR02697, EC 2.3.1.7
   (5Z,8Z,11Z)-eicosatrienoyl-CoA + L-carnitine <-> (5Z,8Z,11Z)-eicosatrienoylcarnitine + CoA  (mitochondria)
   Genes: CRAT or CPT2

65. MAR02700
   heneicosanoylcarnitine [mitochondria] + L-carnitine [cytosol] <-> heneicosanoylcarnitine [cytosol] + L-carnitine [mitochondria]
   Genes: SLC22A9 or SLC22A1 or SLC25A20 or SLC25A29 or SLC22A4

66. MAR02701, EC 2.3.1.7
   CoA + heneicosanoylcarnitine <-> heneicosanoyl-CoA + L-carnitine  (mitochondria)
   Genes: CRAT or CPT2

67. MAR02703
   docosanoylcarnitine [mitochondria] + L-carnitine [cytosol] <-> docosanoylcarnitine [cytosol] + L-carnitine [mitochondria]
   Genes: SLC22A9 or SLC22A1 or SLC25A20 or SLC25A29 or SLC22A4

68. MAR02704, EC 2.3.1.7
   CoA + docosanoylcarnitine <-> docosanoyl-CoA + L-carnitine  (mitochondria)
   Genes: CRAT or CPT2

69. MAR02706
   docosenoylcarnitine [mitochondria] + L-carnitine [cytosol] <-> docosenoylcarnitine [cytosol] + L-carnitine [mitochondria]
   Genes: SLC22A9 or SLC22A1 or SLC25A20 or SLC25A29 or SLC22A4

70. MAR02707, EC 2.3.1.7
   (13Z)-docosenoyl-CoA + L-carnitine <-> CoA + docosenoylcarnitine  (mitochondria)
   Genes: CRAT or CPT2

71. MAR02709
   docosenoylcarnitine(11) [mitochondria] + L-carnitine [cytosol] <-> docosenoylcarnitine(11) [cytosol] + L-carnitine [mitochondria]
   Genes: SLC22A9 or SLC22A1 or SLC25A20 or SLC25A29 or SLC22A4

72. MAR02710, EC 2.3.1.7
   (11Z)-docosenoyl-CoA + L-carnitine <-> CoA + docosenoylcarnitine(11)  (mitochondria)
   Genes: CRAT or CPT2

73. MAR02712
   L-carnitine [cytosol] + octadecatrienoylcarnitine [mitochondria] <-> L-carnitine [mitochondria] + octadecatrienoylcarnitine [cytosol]
   Genes: SLC22A9 or SLC22A1 or SLC25A20 or SLC25A29 or SLC22A4

74. MAR02713, EC 2.3.1.7
   CoA + octadecatrienoylcarnitine <-> L-carnitine + linolenoyl-CoA  (mitochondria)
   Genes: CRAT or CPT2

75. MAR02715
   (6Z,9Z,12Z,15Z)-octadecatetraenoylcarnitine [cytosol] + L-carnitine [mitochondria] -> (6Z,9Z,12Z,15Z)-octadecatetraenoylcarnitine [mitochondria] + L-carnitine [cytosol]
   Genes: SLC22A9 or SLC22A1 or SLC25A20 or SLC25A29 or SLC22A4 Closed in the default model.

76. MAR02716, EC 2.3.1.7
   (6Z,9Z,12Z,15Z)-octadecatetraenoyl-CoA + L-carnitine <-> (6Z,9Z,12Z,15Z)-octadecatetraenoylcarnitine + CoA  (mitochondria)
   Genes: CRAT or CPT2

77. MAR02718
   (8Z,11Z,14Z,17Z)-eicosatetraenoylcarnitine [cytosol] + L-carnitine [mitochondria] <-> (8Z,11Z,14Z,17Z)-eicosatetraenoylcarnitine [mitochondria] + L-carnitine [cytosol]
   Genes: SLC22A9 or SLC22A1 or SLC25A20 or SLC25A29 or SLC22A4

78. MAR02719, EC 2.3.1.7
   (8Z,11Z,14Z,17Z)-eicosatetraenoyl-CoA + L-carnitine <-> (8Z,11Z,14Z,17Z)-eicosatetraenoylcarnitine + CoA  (mitochondria)
   Genes: CRAT or CPT2

79. MAR02731
   docosahexaenoylcarnitine [mitochondria] + L-carnitine [cytosol] <-> docosahexaenoylcarnitine [cytosol] + L-carnitine [mitochondria]
   Genes: SLC22A9 or SLC22A1 or SLC25A20 or SLC25A29 or SLC22A4

80. MAR02722
   (5Z,8Z,11Z,14Z,17Z)-eicosapentaenoylcarnitine [cytosol] + L-carnitine [mitochondria] -> (5Z,8Z,11Z,14Z,17Z)-eicosapentaenoylcarnitine [mitochondria] + L-carnitine [cytosol]
   Genes: SLC22A9 or SLC22A1 or SLC25A20 or SLC25A29 or SLC22A4 Closed in the default model.

81. MAR02724, EC 2.3.1.7
   (5Z,8Z,11Z,14Z,17Z)-eicosapentaenoyl-CoA + L-carnitine <-> (5Z,8Z,11Z,14Z,17Z)-eicosapentaenoylcarnitine + CoA  (mitochondria)
   Genes: CRAT or CPT2

82. MAR02734
   (11Z,14Z,17Z)-eicosatrienoylcarnitine [cytosol] + L-carnitine [mitochondria] <-> (11Z,14Z,17Z)-eicosatrienoylcarnitine [mitochondria] + L-carnitine [cytosol]
   Genes: SLC22A9 or SLC22A1 or SLC25A20 or SLC25A29 or SLC22A4

83. MAR02735, EC 2.3.1.7
   (11Z,14Z,17Z)-eicosatrienoyl-CoA + L-carnitine <-> (11Z,14Z,17Z)-eicosatrienoylcarnitine + CoA  (mitochondria)
   Genes: CRAT or CPT2

84. MAR02737
   13,16,19-docosatrienoylcarnitine [cytosol] + L-carnitine [mitochondria] <-> 13,16,19-docosatrienoylcarnitine [mitochondria] + L-carnitine [cytosol]
   Genes: SLC22A9 or SLC22A1 or SLC25A20 or SLC25A29 or SLC22A4

85. MAR02738, EC 2.3.1.7
   13,16,19-docosatrienoyl-CoA + L-carnitine <-> 13,16,19-docosatrienoylcarnitine + CoA  (mitochondria)
   Genes: CRAT or CPT2

86. MAR02740
   10,13,16,19-docosatetraenoylcarnitine [cytosol] + L-carnitine [mitochondria] <-> 10,13,16,19-docosatetraenoylcarnitine [mitochondria] + L-carnitine [cytosol]
   Genes: SLC22A9 or SLC22A1 or SLC25A20 or SLC25A29 or SLC22A4

87. MAR02741, EC 2.3.1.7
   10,13,16,19-docosatetraenoyl-CoA + L-carnitine <-> 10,13,16,19-docosatetraenoylcarnitine + CoA  (mitochondria)
   Genes: CRAT or CPT2

88. MAR02744
   L-carnitine [cytosol] + linoleic-carnitine [mitochondria] <-> L-carnitine [mitochondria] + linoleic-carnitine [cytosol]
   Genes: SLC22A9 or SLC22A1 or SLC25A20 or SLC25A29 or SLC22A4

89. MAR02727
   (7Z,10Z,13Z,16Z,19Z)-docosapentaenoylcarnitine [cytosol] + L-carnitine [mitochondria] -> (7Z,10Z,13Z,16Z,19Z)-docosapentaenoylcarnitine [mitochondria] + L-carnitine [cytosol]
   Genes: SLC22A9 or SLC22A1 or SLC25A20 or SLC25A29 or SLC22A4 Closed in the default model.

90. MAR02729, EC 2.3.1.7
   (7Z,10Z,13Z,16Z,19Z)-docosapentaenoyl-CoA + L-carnitine <-> (7Z,10Z,13Z,16Z,19Z)-docosapentaenoylcarnitine + CoA  (mitochondria)
   Genes: CRAT or CPT2

91. MAR02748
   gamma-linolenoylcarnitine [mitochondria] + L-carnitine [cytosol] <-> gamma-linolenoylcarnitine [cytosol] + L-carnitine [mitochondria]
   Genes: SLC22A9 or SLC22A1 or SLC25A20 or SLC25A29 or SLC22A4

92. MAR02732, EC 2.3.1.7
   (4Z,7Z,10Z,13Z,16Z,19Z)-docosahexaenoyl-CoA + L-carnitine <-> CoA + docosahexaenoylcarnitine  (mitochondria)
   Genes: CRAT or CPT2

93. MAR02750, EC 2.3.1.7
   CoA + gamma-linolenoylcarnitine <-> gamma-linolenoyl-CoA + L-carnitine  (mitochondria)
   Genes: CRAT or CPT2

94. MAR02753
   eicosatrienoylcarnitine [mitochondria] + L-carnitine [cytosol] <-> eicosatrienoylcarnitine [cytosol] + L-carnitine [mitochondria]
   Genes: SLC22A9 or SLC22A1 or SLC25A20 or SLC25A29 or SLC22A4

95. MAR02754, EC 2.3.1.7
   CoA + eicosatrienoylcarnitine <-> dihomo-gamma-linolenoyl-CoA + L-carnitine  (mitochondria)
   Genes: CRAT or CPT2

96. MAR02757
   arachidonyl-carnitine [mitochondria] + L-carnitine [cytosol] <-> arachidonyl-carnitine [cytosol] + L-carnitine [mitochondria]
   Genes: SLC22A9 or SLC22A1 or SLC25A20 or SLC25A29 or SLC22A4

97. MAR02758, EC 2.3.1.7
   arachidonyl-carnitine + CoA <-> arachidonyl-CoA + L-carnitine  (mitochondria)
   Genes: CRAT or CPT2

98. MAR02760
   L-carnitine [cytosol] + ocosatetraenoylcarnitine [mitochondria] <-> L-carnitine [mitochondria] + ocosatetraenoylcarnitine [cytosol]
   Genes: SLC22A9 or SLC22A1 or SLC25A20 or SLC25A29 or SLC22A4

99. MAR02761, EC 2.3.1.7
   (7Z,10Z,13Z,16Z)-docosatetraenoyl-CoA + L-carnitine <-> CoA + ocosatetraenoylcarnitine  (mitochondria)
   Genes: CRAT or CPT2

100. MAR02764
   (4Z,7Z,10Z,13Z,16Z)-docosapentaenoylcarnitine [cytosol] + L-carnitine [mitochondria] <-> (4Z,7Z,10Z,13Z,16Z)-docosapentaenoylcarnitine [mitochondria] + L-carnitine [cytosol]
   Genes: SLC22A9 or SLC22A1 or SLC25A20 or SLC25A29 or SLC22A4

101. MAR02766, EC 2.3.1.7
   (4Z,7Z,10Z,13Z,16Z)-docosapentaenoyl-CoA + L-carnitine <-> (4Z,7Z,10Z,13Z,16Z)-docosapentaenoylcarnitine + CoA  (mitochondria)
   Genes: CRAT or CPT2

102. MAR02769
   eicosadienoylcarnitine [mitochondria] + L-carnitine [cytosol] <-> eicosadienoylcarnitine [cytosol] + L-carnitine [mitochondria]
   Genes: SLC22A9 or SLC22A1 or SLC25A20 or SLC25A29 or SLC22A4

103. MAR02770, EC 2.3.1.7
   (11Z,14Z)-eicosadienoyl-CoA + L-carnitine <-> CoA + eicosadienoylcarnitine  (mitochondria)
   Genes: CRAT or CPT2

104. MAR02772
   (13Z,16Z)-docosadienoylcarnitine [cytosol] + L-carnitine [mitochondria] <-> (13Z,16Z)-docosadienoylcarnitine [mitochondria] + L-carnitine [cytosol]
   Genes: SLC22A9 or SLC22A1 or SLC25A20 or SLC25A29 or SLC22A4

105. MAR02773, EC 2.3.1.7
   (13Z,16Z)-docosadienoyl-CoA + L-carnitine <-> (13Z,16Z)-docosadienoylcarnitine + CoA + H+  (mitochondria)
   Genes: CRAT or CPT2

106. MAR02775
   10,13,16-docosatrienoylcarnitine [cytosol] + L-carnitine [mitochondria] <-> 10,13,16-docosatrienoylcarnitine [mitochondria] + L-carnitine [cytosol]
   Genes: SLC22A9 or SLC22A1 or SLC25A20 or SLC25A29 or SLC22A4

107. MAR02776, EC 2.3.1.7
   10,13,16-docosatrienoyl-CoA + L-carnitine <-> 10,13,16-docosatrienoylcarnitine + CoA  (mitochondria)
   Genes: CRAT or CPT2

108. MAR03520
   4,8-dimethylnonanoylcarnitine [cytosol] + L-carnitine [mitochondria] <-> 4,8-dimethylnonanoylcarnitine [mitochondria] + L-carnitine [cytosol]

109. MAR03519
   4(R),8-dimethyl-nonanoyl-CoA + L-carnitine <-> 4,8-dimethylnonanoylcarnitine + CoA  (mitochondria)

110. MAR08417
   2(S),6-dimethyl-heptanoyl-CoA + L-carnitine -> 2,6-dimethylheptanoyl-carnitine + CoA  (mitochondria) Closed in the default model.

111. MAR08418
   2,6-dimethylheptanoyl-carnitine [cytosol] + L-carnitine [mitochondria] -> 2,6-dimethylheptanoyl-carnitine [mitochondria] + L-carnitine [cytosol] Closed in the default model.

112. MAR02745, EC 2.3.1.7
   CoA + linoleic-carnitine -> L-carnitine + linoleoyl-CoA  (mitochondria)
   Genes: CRAT or CPT2

Genes: SLC25A20, CRAT, CPT2, CROT, SLC25A29, SLC22A9, SLC22A1, SLC22A4

Subsystem: Carnitine shuttle (mitochondrial)